Metabolite Repair in an organism or community that the file does not name
Subsystem of SRR9205920.asm1 (Gibbons-Lab/2021_microbiome_course_data), a genome-scale metabolic model of an organism or community that the file does not name. It holds 8 reactions and 2 genes.
The model file names no subsystems; reactions are grouped by the subsystem or pathway that their identifiers have in BiGG, VMH, KEGG or MetaCyc, so a group may be only a fragment of its pathway.

reaction | equation | compartment | EC | gene rule | PMID
NADHHR: NADH hydratase | H2O + Nicotinamide adenine dinucleotide - reduced → (R)-NADHX | cytosol | - | k141_103_23 (can also be spontaneous) | -
NADHXE: NADHX epimerase | Adenosine 5'-(3-{5-[(2S)-5-carbamoyl-2-hydroxy-3,4-dihydropyridin-1-yl]-5-deoxy-?-D-ribofuranosyl} dihydrogen diphosphate) ⇌ (R)-NADHX | cytosol | - | k141_103_75 | -
NADHHS: NADH hydratase | H2O + Nicotinamide adenine dinucleotide - reduced → Adenosine 5'-(3-{5-[(2S)-5-carbamoyl-2-hydroxy-3,4-dihydropyridin-1-yl]-5-deoxy-?-D-ribofuranosyl} dihydrogen diphosphate) | cytosol | - | k141_103_23 (can also be spontaneous) | -
NADHXD: NADHX dehydratase | ADP + Adenosine 5'-(3-{5-[(2S)-5-carbamoyl-2-hydroxy-3,4-dihydropyridin-1-yl]-5-deoxy-?-D-ribofuranosyl} dihydrogen diphosphate) → AMP + H+ + Nicotinamide adenine dinucleotide - reduced + Phosphate | cytosol | - | k141_103_75 | -
NADPHHR: NADPH hydratase | H2O + Nicotinamide adenine dinucleotide phosphate - reduced → (R)-NADPHX | cytosol | - | k141_103_23 (can also be spontaneous) | -
NADPHXE: NADPHX epimerase | (R)-NADPHX ⇌ (S)-NADPHX | cytosol | - | k141_103_75 | -
NADPHXD: NADPHX dehydratase | ADP + (S)-NADPHX → AMP + H+ + Nicotinamide adenine dinucleotide phosphate - reduced + Phosphate | cytosol | - | k141_103_75 | -
NADPHHS: NADPH hydratase | H2O + Nicotinamide adenine dinucleotide phosphate - reduced → (S)-NADPHX | cytosol | - | k141_103_23 (can also be spontaneous) | -

Genes: k141_103_23, k141_103_75